One subsystem of 1354.501 (emmamglass/ProbioticsAndWomensHealth), a genome-scale metabolic model of Enterococcus hirae: 3 reactions and 2 genes.
The model file names no subsystems; reactions are grouped by the subsystem or pathway that their identifiers have in BiGG, VMH, KEGG or MetaCyc, so a group may be only a fragment of its pathway.
Identifiers like efc:EFAU004_01302 are KEGG genes, often of other species, which seem to stand in for this genome's matching genes.

1. 2-Hydroxy-5-Methyl-Cis,Cis-Muconate 2-Oxo-5-Methyl-Cis-Muconate Isomerase, EC 5.3.2.-
   2-Hydroxy-5-methyl-cis,cis-muconate ⇌ 2-Oxo-5-methyl-cis-muconate  (cytosol)
   Genes: efc:EFAU004_01302

2. 4-Methylcatechol:oxygen 2,3-oxidoreductase(decyclizing), EC 1.13.11.2
   4-Methylcatechol + O2 → 2-Hydroxy-5-methyl-cis,cis-muconic semialdehyde + H+  (cytosol)
   Genes: ehr:EHR_02140

3. 3-Methylcatechol:oxygen 2,3-oxidoreductase(decyclizing), EC 1.13.11.2
   3-Methylcatechol + O2 → 2-Hydroxy-6-oxo-hept-2,4-dienoate + H+  (cytosol)
   Genes: ehr:EHR_02140

Subsystem: Xylene degradation